One subsystem of Serinicoccus-marinus (paromita98/RECONSTRUCTION-OF-GENOME-SCALE-METABOLIC-MODEL), a genome-scale metabolic model of Serinicoccus marinus: 10 reactions and 1 gene.

1. 3-Hydroxypropionyl-CoA hydro-lyase, EC 4.2.1.17
   3-Hydroxypropanoyl-CoA <=> H2O + Acrylyl-CoA  (cytosol)
   KEGG R03045; MetaNetX MNXR100691

2. rxn02260, EC 3.1.2.4
   H2O + 3-Hydroxypropanoyl-CoA => 2 H+ + CoA + Hydracrylic acid  (cytosol)
   Genes: NZ_CP043808_1_187902_186829
   KEGG R03157; MetaNetX MNXR107991

3. 3-hydroxypropanoate:NAD+ oxidoreductase, EC 1.1.1.59
   NAD + Hydracrylic acid <=> H+ + NADH + 3-Oxopropanoate  (cytosol)
   KEGG R01608; MetaNetX MNXR94902

4. 3-Oxopropanoate:NAD+ oxidoreductase (decarboxylating, CoA-acetylating), EC 1.2.1.18
   NAD + CoA + 3-Oxopropanoate => CO2 + NADH + Acetyl-CoA  (cytosol)
   KEGG R00705; MetaNetX MNXR101665

5. 3-Oxopropanoate:NADP+ oxidoreductase (decarboxylating, CoA-acetylating), EC 1.2.1.18
   NADP + CoA + 3-Oxopropanoate => CO2 + NADPH + Acetyl-CoA  (cytosol)
   KEGG R00706; MetaNetX MNXR106650

6. 3-oxopropanoate:NADP+ oxidoreductase (CoA-malonylating), EC 1.2.1.18
   NADP + CoA + 3-Oxopropanoate <=> H+ + NADPH + Malonyl-CoA  (cytosol)
   KEGG R00740; MetaNetX MNXR106663

7. rxn02261, EC 3.1.2.4
   H2O + 3-Hydroxypropanoyl-CoA => 2 H+ + CoA + Hydracrylic acid  (cytosol)
   Genes: NZ_CP043808_1_187902_186829
   KEGG R03158; MetaNetX MNXR94900

8. 3-Hydroxy-2-methylpropanoyl-CoA hydrolase, EC 3.1.2.4
   H2O + 3-Hydroxyisobutyryl-CoA => 2 H+ + CoA + 3-Hydroxyisobutyrate  (cytosol)
   Genes: NZ_CP043808_1_187902_186829
   KEGG R03352; MetaNetX MNXR108112

9. (S)-3-Hydroxyisobutyryl-CoA hydrolase, EC 3.1.2.4
   H2O + (S)-3-Hydroxyisobutyryl-CoA => H+ + CoA + 3-Hydroxyisobutyrate  (cytosol)
   Genes: NZ_CP043808_1_187902_186829

10. 3-Hydroxy-2-methylpropanoyl-CoA hydrolase, EC 3.1.2.4
   H2O + 3-Hydroxyisobutyryl-CoA => 2 H+ + CoA + (2R)-3-hydroxy-2-methylpropanoate  (cytosol)
   Genes: NZ_CP043808_1_187902_186829

Subsystem: acrylate degradation